Tryptophan metabolism in Homo sapiens
Subsystem of blankName (saracardoso/Metabolic_Models), a genome-scale metabolic model of Homo sapiens. It holds 14 reactions and 19 genes.

reaction | equation | compartment | EC | gene rule | PMID
MAR03164 | crotonyl-CoA + H2O => (S)-3-hydroxybutyryl-CoA | mitochondria | 4.2.1.17 | HADHA and EHHADH and ECHS1 | 1735445, 8012501, 8188243, 13295248
MAR03166 | (S)-3-hydroxybutyryl-CoA + NAD+ => acetoacetyl-CoA + H+ + NADH | mitochondria | 1.1.1.35, 1.1.1.211 | HSD17B10 and HADHA and HADH | 10231530, 10329704, 1651711, 1735445, 6773478, 7150615, 8188243, 8687463, 9553139, 8687463, 10231530
MAR03885 | acetoacetyl-CoA + CoA <=> 2 acetyl-CoA | mitochondria | 2.3.1.9 | ACAT1 | 10064897, 10806397, 1121274, 11330060, 15733928, 1679347, 16927236, 17236799, 1735445, 1979337, 3194209, 6131897, 6378901, 7911016, 8241273, 3709573
MAR04250 | 2-amino-3-carboxymuconate semialdehyde => H+ + H2O + quinolinate | cytosol | - | - | -
MAR08091 | 3-hydroxy-L-kynurenine + H+ => 3-hydroxykynurenamine + CO2 | cytosol | 4.1.1.28 | DDC | -
MAR08092 | 3-hydroxykynurenamine + O2 => 4,8-dihydroxyquinoline + H+ + H2O2 + NH3 | cytosol | 1.4.3.4 | MAOB or MAOA | -
MAR08563 | H2O + indole-3-acetaldehyde + NAD+ => 2 H+ + indoleacetate + NADH | mitochondria | 1.2.1.4, 1.2.1.5 | ALDH2 or ALDH1B1 or ALDH7A1 | - Closed in the default model.
MAR08564 | AKG + kynurenine => 4-(2-aminophenyl)-2,4-dioxobutanoate + glutamate | cytosol | 2.6.1.7 | AADAT or KYAT3 or KYAT1 | - Closed in the default model.
MAR08565 | 4-(2-aminophenyl)-2,4-dioxobutanoate => 4-hydroxy-2-quinolinecarboxylic acid + H2O | cytosol | - | - | - Closed in the default model.
MAR08566 | H+ + melatonin + NADPH + O2 => 6-hydroxymelatonin + H2O + NADP+ | cytosol | 1.14.14.1 | CYP1B1 or CYP1A1 or CYP1A2 or CYP2C19 | - Closed in the default model.
RE2426C | H2O + melatonin => 6-hydroxymelatonin + 2 H+ | cytosol | 3.4.21.59 | - | 12044950 Closed in the default model.
RE2439C | 4 H+ + 3 melatonin + 4 O2- => 3 formyl-N-acetyl-5-methoxykynurenamine + 2 H2O | cytosol | 2.5.1.18 | - | 12044950
RE2601C | H2O + melatonin => H+ + melatonin radical | cytosol | 3.4.15.1 | - | 12044950 Closed in the default model.
RE2746C | melatonin radical => cyclic-3-hydroxymelatonin + H+ | cytosol | - | - | 12044950 Closed in the default model.

Genes: HADHA, EHHADH, ECHS1, HSD17B10, HADH, ACAT1, DDC, MAOB, MAOA, ALDH2, ALDH1B1, ALDH7A1, AADAT, KYAT3, KYAT1, CYP1B1, CYP1A1, CYP1A2, CYP2C19